Clostridium_sp_M62 (aitorres2/Analysis-of-Metabolic-Interactions-in-a-Synthetic-Consortium-Including-Butyrogenic-Gut-Microbes): purine deoxyribonucleosides degradation II
Organism: an organism or community that the file does not name
13 reactions and 2 genes.

reaction | equation | compartment | EC | gene rule | PMID
rxn01137_c0: Adenosine aminohydrolase | H2O + H+ + Adenosine → NH3 + Inosine | cytosol | 3.5.4.4 | contig_25_10667_9756 | -
rxn01358_c0: inosine:phosphate alpha-D-ribosyltransferase | Phosphate + Inosine ⇌ Ribose 1-phosphate + HYXN | cytosol | 2.4.2.1 | contig_4_197010_196321 | -
rxn01985_c0: Deoxyinosine:orthophosphate ribosyltransferase | Phosphate + Deoxyinosine ⇌ HYXN + deoxyribose-1-phosphate | cytosol | 2.4.2.1 | contig_4_197010_196321 | -
rxn01446_c0: Deoxyguanosine:orthophosphate ribosyltransferase | Phosphate + Deoxyguanosine ⇌ Guanine + deoxyribose-1-phosphate | cytosol | 2.4.2.1 | contig_4_197010_196321 | -
rxn01548_c0: guanosine:phosphate alpha-D-ribosyltransferase | Phosphate + Guanosine ⇌ Ribose 1-phosphate + Guanine | cytosol | 2.4.2.1 | contig_4_197010_196321 | -
rxn01138_c0: Adenosine:phosphate alpha-D-ribosyltransferase | Phosphate + Adenosine ⇌ Adenine + Ribose 1-phosphate | cytosol | 2.4.2.1 | contig_4_197010_196321 | -
rxn01859_c0: Deoxyadenosine:orthophosphate ribosyltransferase | Phosphate + Deoxyadenosine ⇌ Adenine + deoxyribose-1-phosphate | cytosol | 2.4.2.1 | contig_4_197010_196321 | -
rxn01799_c0: deoxyuridine:orthophosphate 2-deoxy-D-ribosyltransferase | Phosphate + Deoxyuridine ⇌ Uracil + deoxyribose-1-phosphate | cytosol | 2.4.2.1 | contig_4_197010_196321 | -
rxn01684_c0: purine-nucleoside:phosphate ribosyltransferase | Phosphate + Nebularine ⇌ Ribose 1-phosphate + Purine | cytosol | 2.4.2.1 | contig_4_197010_196321 | -
rxn01646_c0: N-Ribosylnicotinamide:orthophosphate ribosyltransferase | Phosphate + N-Ribosylnicotinamide → H+ + Ribose 1-phosphate + Nicotinamide | cytosol | 2.4.2.1 | contig_4_197010_196321 | -
rxn01647_c0: Nicotinate D-ribonucleoside:orthophosphate ribosyltransferase | Phosphate + Nicotinate D-ribonucleoside → H+ + Ribose 1-phosphate + Niacin | cytosol | 2.4.2.1 | contig_4_197010_196321 | -
rxn01649_c0: Xanthosine:orthophosphate ribosyltransferase | Phosphate + Xanthosine → Ribose 1-phosphate + XAN | cytosol | 2.4.2.1 | contig_4_197010_196321 | -
rxn01858_c0: Deoxyadenosine aminohydrolase | H2O + H+ + Deoxyadenosine → NH3 + Deoxyinosine | cytosol | 3.5.4.4 | contig_25_10667_9756 | -